Path2Models BMID000000140614: Carbon fixation pathways in prokaryotes
Organism: Lactobacillus brevis (strain ATCC 367 / JCM 1170)
17 reactions and 26 genes.
The model assigns no subsystems; reactions are grouped by the KEGG pathway of their KEGG reaction, so a group may be only a fragment of its pathway. Arrows are two-way because the pipeline did not curate directions.

1. (S)-malate hydro-lyase (fumarate-forming) (MNXR2338_i), EC 4.2.1.2
   H2O + fumarate(2-) <-> (S)-malate  (intracellular)
   Genes: LVIS_0714 or MetaCyc_GJ8S_714_MONOMER

2. (S)-malate:NAD+ oxidoreductase (MNXR3464_i), EC 1.1.1.299, 1.1.1.37, 1.1.1.38
   H(+) + NADH(2-) + oxaloacetate <-> NAD(+) + (S)-malate  (intracellular)
   Genes: MetaCyc_GJ8S_514_MONOMER

3. (S)-3-Hydroxybutanoyl-CoA:NAD+ oxidoreductase (MNXR2899_i), EC 1.1.1.157, 1.1.1.211, 1.1.1.35
   H(+) + NADH(2-) + acetoacetyl-CoA(4-) <-> (S)-3-hydroxybutanoyl-CoA(4-) + NAD(+)  (intracellular)
   Genes: LVIS_0594

4. 5-methyltetrahydrofolate:NAD+ oxidoreductase (MNXR3644_i), EC 1.5.1.20
   H(+) + NADH(2-) + (6R)-5,10-methylenetetrahydrofolate <-> 5-methyltetrahydrofolate(2-) + NAD(+)  (intracellular)

5. Acetyl-CoA:acetyl-CoA C-acetyltransferase (MNXR341_i), EC 2.3.1.16, 2.3.1.9
   CoA + acetoacetyl-CoA(4-) <-> 2 acetyl-CoA(4-)  (intracellular)
   Genes: LVIS_2218

6. acetyl-CoA:phosphate acetyltransferase (MNXR4502_i), EC 2.3.1.8
   CoA + acetyl phosphate(2-) <-> acetyl-CoA(4-) + phosphate  (intracellular)
   Genes: LVIS_0674 or MetaCyc_GJ8S_674_MONOMER

7. Acetyl-CoA:carbon-dioxide ligase (ADP-forming) (MNXR358_i), EC 6.4.1.2
   H(+) + malonyl-CoA(5-) + ADP + phosphate <-> acetyl-CoA(4-) + ATP + bicarbonate  (intracellular)
   Genes: LVIS_0926 or LVIS_0927 or LVIS_0928 or LVIS_0930

8. pyruvate:ferredoxin 2-oxidoreductase (CoA-acetylating) (MNXR56605_i), EC 1.2.7.-, 1.2.7.1
   H(+) + CO(2) + reduced ferredoxin + acetyl-CoA(4-) <-> CoA + oxidized ferredoxin + pyruvate  (intracellular)
   Genes: LVIS_1407 or LVIS_1408 or LVIS_1409 or LVIS_1410

9. 2-oxoglutarate:ferredoxin oxidoreductase (decarboxylating) (MNXR3972_i), EC 1.2.7.3
   2 H(+) + CO(2) + 2 reduced ferredoxin + succinyl-CoA(5-) <-> CoA + 2 oxidized ferredoxin + 2-oxoglutarate  (intracellular)
   Genes: LVIS_1407

10. ATP:pyruvate,water phosphotransferase (MNXR4414_i), EC 2.7.9.2
   H2O + pyruvate + ATP <-> 2 H(+) + AMP + phosphoenolpyruvate + phosphate  (intracellular)
   Genes: LVIS_0765

11. Acetate:CoA ligase (AMP-forming) (MNXR453_i), EC 6.2.1.1
   diphosphate(3-) + AMP + acetyl-CoA(4-) <-> CoA + acetate + ATP  (intracellular)

12. ATP:acetate phosphotransferase (MNXR390_i), EC 2.7.2.1, 2.7.2.15
   acetyl phosphate(2-) + ADP <-> acetate + ATP  (intracellular)
   Genes: LVIS_0129 or LVIS_1190 or LVIS_1601 or MetaCyc_GJ8S_129_MONOMER or MetaCyc_GJ8S_1190_MONOMER or MetaCyc_GJ8S_1601_MONOMER

13. (3S)-3-carboxy-3-hydroxypropanoyl-CoA glyoxylate-lyase (acetyl-CoA-forming) (MNXR7109_i), EC 4.1.3.24
   acetyl-CoA(4-) + glyoxylate <-> (S)-malyl-CoA  (intracellular)

14. 5,10-methylenetetrahydrofolate:NADP+ oxidoreductase (MNXR3642_i), EC 1.5.1.5
   (6R)-5,10-methylenetetrahydrofolate + NADP(+) <-> (6R)-5,10-methenyltetrahydrofolate + NADPH  (intracellular)
   Genes: LVIS_0978 or MetaCyc_GJ8S_978_MONOMER

15. 5,10-Methenyltetrahydrofolate 5-hydrolase (decyclizing) (MNXR3641_i), EC 3.5.4.9, 6.3.4.3
   H2O + (6R)-5,10-methenyltetrahydrofolate <-> H(+) + 10-formyltetrahydrofolate(2-)  (intracellular)
   Genes: LVIS_0978 or MetaCyc_GJ8S_978_MONOMER

16. Formate:tetrahydrofolate ligase (ADP-forming) (MNXR2319_i), EC 3.5.4.9, 6.3.4.3
   ATP + formate + (6S)-5,6,7,8-tetrahydrofolate <-> 10-formyltetrahydrofolate(2-) + ADP + phosphate  (intracellular)
   Genes: LVIS_0834 or MetaCyc_GJ8S_834_MONOMER

17. citrate hydro-lyase (cis-aconitate-forming) (MNXR443_i), EC 4.2.1.3, 4.2.1.4
   H2O + cis-aconitate(3-) <-> citrate  (intracellular)

Genes: LVIS_0714, MetaCyc_GJ8S_714_MONOMER, LVIS_2218, LVIS_0674, MetaCyc_GJ8S_674_MONOMER, LVIS_0129, LVIS_1190, LVIS_1601, MetaCyc_GJ8S_129_MONOMER, MetaCyc_GJ8S_1190_MONOMER, MetaCyc_GJ8S_1601_MONOMER, LVIS_0926, LVIS_0927, LVIS_0928, LVIS_0930, LVIS_0978, MetaCyc_GJ8S_978_MONOMER, LVIS_0834, MetaCyc_GJ8S_834_MONOMER, LVIS_0594, LVIS_1407, LVIS_1408, LVIS_1409, LVIS_1410, LVIS_0765, MetaCyc_GJ8S_514_MONOMER